# Citrate cycle (TCA cycle) - Rhodococcus sp. P1Y
KEGG pathway rhop00020
Organism: Rhodococcus sp. P1Y (Prokaryotes > Bacteria > Actinomycetota > Rhodococcus)
Projected from a reference pathway through KEGG orthologs, so not all of it need apply to this organism.
Class: Metabolism > Carbohydrate metabolism

The citrate cycle (TCA cycle, Krebs cycle) is an important aerobic pathway for the final steps of the oxidation of carbohydrates and fatty acids. The cycle starts with acetyl-CoA, the activated form of acetate, derived from glycolysis and pyruvate oxidation for carbohydrates and from beta oxidation of fatty acids. The two-carbon acetyl group in acetyl-CoA is transferred to the four-carbon compound of oxaloacetate to form the six-carbon compound of citrate. In a series of reactions two carbons in citrate are oxidized to CO2 and the reaction pathway supplies NADH for use in the oxidative phosphorylation and other metabolic processes. The pathway also supplies important precursor metabolites including 2-oxoglutarate. At the end of the cycle the remaining four-carbon part is transformed back to oxaloacetate. According to the genome sequence data, many organisms seem to lack genes for the full cycle, but contain genes for specific segments.

Citrate cycle (TCA cycle, Krebs cycle) (module M00009, complete in this genome):
(1) Acetyl-CoA + Oxaloacetate <=> Citrate. Citrate + CoA <=> Acetyl-CoA + H2O + Oxaloacetate (R00351, EC 2.3.3.1, 2.3.3.5). Catalysed by citrate synthase: D8W71_06545, D8W71_06550, D8W71_09955, D8W71_09980; 2-methylcitrate synthase: D8W71_01425.
(2) Citrate <=> Isocitrate. Citrate <=> cis-Aconitate + H2O (R01325, EC 4.2.1.3). Catalysed by aconitate hydratase A / 2-methylisocitrate dehydratase: D8W71_16745. Then: Isocitrate <=> cis-Aconitate + H2O (R01900, EC 4.2.1.3). Catalysed by aconitate hydratase A / 2-methylisocitrate dehydratase: D8W71_16745. Alternatively: Citrate <=> Isocitrate (R01324, EC 4.2.1.3). Catalysed by aconitate hydratase A / 2-methylisocitrate dehydratase: D8W71_16745.
(3) Isocitrate => 2-Oxoglutarate. Isocitrate + NADP+ <=> Oxalosuccinate + NADPH + H+ (R01899, EC 1.1.1.42). Catalysed by isocitrate dehydrogenase: D8W71_22345. Then: Oxalosuccinate <=> 2-Oxoglutarate + CO2 (R00268, EC 1.1.1.42). Catalysed by isocitrate dehydrogenase: D8W71_22345. Alternatively: Isocitrate + NADP+ <=> 2-Oxoglutarate + CO2 + NADPH + H+ (R00267, EC 1.1.1.42). Catalysed by isocitrate dehydrogenase: D8W71_22345.
(4) 2-Oxoglutarate + Enzyme N6-(lipoyl)lysine => [Dihydrolipoyllysine-residue succinyltransferase] S-succinyldihydrolipoyllysine. 2-Oxoglutarate + Thiamin diphosphate <=> 3-Carboxy-1-hydroxypropyl-ThPP + CO2 (R00621, EC 1.2.4.2). Catalysed by multifunctional 2-oxoglutarate metabolism enzyme: D8W71_23700. Then: 3-Carboxy-1-hydroxypropyl-ThPP + Enzyme N6-(lipoyl)lysine <=> [Dihydrolipoyllysine-residue succinyltransferase] S-succinyldihydrolipoyllysine + Thiamin diphosphate (R03316, EC 1.2.4.2). Catalysed by multifunctional 2-oxoglutarate metabolism enzyme: D8W71_23700. Alternatively: 2-Oxoglutarate + Enzyme N6-(lipoyl)lysine <=> [Dihydrolipoyllysine-residue succinyltransferase] S-succinyldihydrolipoyllysine + CO2 (R01700, EC 1.2.4.2). Catalysed by multifunctional 2-oxoglutarate metabolism enzyme: D8W71_23700.
(5) [Dihydrolipoyllysine-residue succinyltransferase] S-succinyldihydrolipoyllysine <=> Succinyl-CoA + Enzyme N6-(dihydrolipoyl)lysine. Succinyl-CoA + Enzyme N6-(dihydrolipoyl)lysine <=> CoA + [Dihydrolipoyllysine-residue succinyltransferase] S-succinyldihydrolipoyllysine (R02570, EC 2.3.1.61). Catalysed by multifunctional 2-oxoglutarate metabolism enzyme: D8W71_23700.
(6) Enzyme N6-(dihydrolipoyl)lysine <=> Enzyme N6-(lipoyl)lysine. Enzyme N6-(dihydrolipoyl)lysine + NAD+ <=> Enzyme N6-(lipoyl)lysine + NADH + H+ (R07618, EC 1.8.1.4). Catalysed by dihydrolipoyl dehydrogenase: lpdA (D8W71_01365), lpdA (D8W71_20700), lpdA (D8W71_25670).
(7) Succinyl-CoA <=> Succinate. ATP + Succinate + CoA <=> ADP + Orthophosphate + Succinyl-CoA (R00405, EC 6.2.1.5). Catalysed by succinyl-CoA synthetase alpha subunit: sucD (D8W71_10520); succinyl-CoA synthetase beta subunit: D8W71_10515.
(8) Succinate <=> Fumarate. Quinone + Succinate <=> Hydroquinone + Fumarate (R02164, EC 1.3.5.1). Catalysed by succinate dehydrogenase flavoprotein subunit: D8W71_01595, D8W71_13480; succinate dehydrogenase iron-sulfur subunit: D8W71_13475; succinate dehydrogenase cytochrome b subunit: sdhC (D8W71_13490); succinate dehydrogenase membrane anchor subunit: D8W71_13485.
(9) Fumarate <=> (S)-Malate. (S)-Malate <=> Fumarate + H2O (R01082, EC 4.2.1.2). Catalysed by fumarate hydratase, class II: D8W71_24325.
(10) (S)-Malate => Oxaloacetate. (S)-Malate + Quinone <=> Oxaloacetate + Hydroquinone (R00361, EC 1.1.5.4). Catalysed by malate dehydrogenase (quinone): mqo (D8W71_04210), mqo (D8W71_15190).

Pyruvate oxidation, pyruvate => acetyl-CoA (module M00307, complete in this genome):
(1) Pyruvate + Thiamin diphosphate => 2-(alpha-Hydroxyethyl)thiamine diphosphate. Pyruvate + Thiamin diphosphate <=> 2-(alpha-Hydroxyethyl)thiamine diphosphate + CO2 (R00014, EC 1.2.4.1). Catalysed by pyruvate dehydrogenase E1 component: D8W71_01665, aceE (D8W71_19310).
(2) 2-(alpha-Hydroxyethyl)thiamine diphosphate + Enzyme N6-(lipoyl)lysine <=> [Dihydrolipoyllysine-residue acetyltransferase] S-acetyldihydrolipoyllysine + Thiamin diphosphate (R03270, EC 1.2.4.1). Catalysed by pyruvate dehydrogenase E1 component: D8W71_01665, aceE.
(3) [Dihydrolipoyllysine-residue acetyltransferase] S-acetyldihydrolipoyllysine <=> Acetyl-CoA + Enzyme N6-(dihydrolipoyl)lysine. Acetyl-CoA + Enzyme N6-(dihydrolipoyl)lysine <=> CoA + [Dihydrolipoyllysine-residue acetyltransferase] S-acetyldihydrolipoyllysine (R02569, EC 2.3.1.12). Catalysed by pyruvate dehydrogenase E2 component (dihydrolipoyllysine-residue acetyltransferase): sucB (D8W71_19035), D8W71_20715.
  Alternative to steps 1-3: Pyruvate => Acetyl-CoA. Pyruvate + CoA + NAD+ <=> Acetyl-CoA + CO2 + NADH + H+ (R00209, EC 1.2.1.104). Catalysed by pyruvate dehydrogenase E1 component: D8W71_01665, aceE; dihydrolipoyl dehydrogenase: lpdA; pyruvate dehydrogenase E2 component (dihydrolipoyllysine-residue acetyltransferase): sucB, D8W71_20715.
(4) Enzyme N6-(dihydrolipoyl)lysine <=> Enzyme N6-(lipoyl)lysine. Reaction R07618 (lpdA), as in step 6 of module M00009.

Further reactions:
  Oxaloacetate => Phosphoenolpyruvate. GTP + Oxaloacetate <=> GDP + Phosphoenolpyruvate + CO2 (R00431, EC 4.1.1.32). Catalysed by phosphoenolpyruvate carboxykinase (GTP): D8W71_05880.
  Oxaloacetate => Phosphoenolpyruvate. ITP + Oxaloacetate <=> IDP + Phosphoenolpyruvate + CO2 (R00726, EC 4.1.1.32). Catalysed by phosphoenolpyruvate carboxykinase (GTP): D8W71_05880.
  Pyruvate => Oxaloacetate. ATP + Pyruvate + HCO3- <=> ADP + Orthophosphate + Oxaloacetate (R00344, EC 6.4.1.1). Catalysed by pyruvate carboxylase: D8W71_14860.

Compounds on the reference map, across all species:
Pyruvate; Acetyl-CoA; 2-Oxoglutarate; Oxaloacetate; Succinate; Thiamin diphosphate; Phosphoenolpyruvate; Succinyl-CoA; Fumarate; (S)-Malate; Citrate; Isocitrate; cis-Aconitate; 2-(alpha-Hydroxyethyl)thiamine diphosphate; Oxalosuccinate; 3-Carboxy-1-hydroxypropyl-ThPP; Enzyme N6-(lipoyl)lysine; Enzyme N6-(dihydrolipoyl)lysine; [Dihydrolipoyllysine-residue succinyltransferase] S-succinyldihydrolipoyllysine; [Dihydrolipoyllysine-residue acetyltransferase] S-acetyldihydrolipoyllysine

Modules complete in this genome:
  Citrate cycle, first carbon oxidation, oxaloacetate => 2-oxoglutarate (M00010)
  Citrate cycle, second carbon oxidation, 2-oxoglutarate => oxaloacetate (M00011)
  Gluconeogenesis, oxaloacetate => fructose-6P (M00003)
  Citrate cycle (TCA cycle, Krebs cycle) (M00009)
  Pyruvate oxidation, pyruvate => acetyl-CoA (M00307)
  Methylcitrate cycle (M00982)

Related pathways:
  Glycolysis / Gluconeogenesis; Ascorbate and aldarate metabolism; Fatty acid biosynthesis; Fatty acid degradation; Oxidative phosphorylation; Arginine biosynthesis; Alanine, aspartate and glutamate metabolism; Valine, leucine and isoleucine degradation; Tyrosine metabolism; D-Amino acid metabolism; Glyoxylate and dicarboxylate metabolism
